# Fatty acid metabolism - Streptomyces parvulus
KEGG pathway spav01212
Organism: Streptomyces parvulus (Prokaryotes > Bacteria > Actinomycetota > Streptomyces)
Genes are placed on KEGG's reference pathway by orthology. The organism may not use every step.
Class: Pathway map

beta-Oxidation (module M00087, complete in this genome)
(1) Palmitoyl-CoA => trans-Hexadec-2-enoyl-CoA. Palmitoyl-CoA + FAD <=> trans-Hexadec-2-enoyl-CoA + FADH2 (R01279, EC 1.3.8.7, 1.3.8.8). Catalysed by acyl-CoA dehydrogenase: Spa2297_06605, Spa2297_25150, Spa2297_31595, Spa2297_32405; long-chain-acyl-CoA dehydrogenase: Spa2297_11745.
(2) trans-Hexadec-2-enoyl-CoA <=> (S)-3-Hydroxyhexadecanoyl-CoA. (S)-3-Hydroxyhexadecanoyl-CoA <=> trans-Hexadec-2-enoyl-CoA + H2O (R04738, EC 4.2.1.17). Catalysed by enoyl-CoA hydratase: Spa2297_23070; 3-hydroxyacyl-CoA dehydrogenase / enoyl-CoA hydratase / 3-hydroxybutyryl-CoA epimerase: Spa2297_28030.
(3) (S)-3-Hydroxyhexadecanoyl-CoA <=> 3-Oxopalmitoyl-CoA. (S)-3-Hydroxyhexadecanoyl-CoA + NAD+ <=> 3-Oxopalmitoyl-CoA + NADH + H+ (R04737, EC 1.1.1.35). Catalysed by 3-hydroxyacyl-CoA dehydrogenase / enoyl-CoA hydratase / 3-hydroxybutyryl-CoA epimerase: Spa2297_28030.
(4) 3-Oxopalmitoyl-CoA <=> Tetradecanoyl-CoA + Acetyl-CoA. Tetradecanoyl-CoA + Acetyl-CoA <=> CoA + 3-Oxopalmitoyl-CoA (R03991, EC 2.3.1.16). Catalysed by acetyl-CoA acyltransferase: Spa2297_04865, Spa2297_25335.
(5) Tetradecanoyl-CoA => trans-Tetradec-2-enoyl-CoA. Tetradecanoyl-CoA + FAD <=> trans-Tetradec-2-enoyl-CoA + FADH2 (R03990, EC 1.3.8.7, 1.3.8.8). Catalysed by acyl-CoA dehydrogenase: Spa2297_06605, Spa2297_25150, Spa2297_31595, Spa2297_32405; long-chain-acyl-CoA dehydrogenase: Spa2297_11745.
(6) trans-Tetradec-2-enoyl-CoA <=> (S)-3-Hydroxytetradecanoyl-CoA. (S)-3-Hydroxytetradecanoyl-CoA <=> trans-Tetradec-2-enoyl-CoA + H2O (R04740, EC 4.2.1.17). Catalysed by enoyl-CoA hydratase: Spa2297_23070; 3-hydroxyacyl-CoA dehydrogenase / enoyl-CoA hydratase / 3-hydroxybutyryl-CoA epimerase: Spa2297_28030.
(7) (S)-3-Hydroxytetradecanoyl-CoA <=> 3-Oxotetradecanoyl-CoA. (S)-3-Hydroxytetradecanoyl-CoA + NAD+ <=> 3-Oxotetradecanoyl-CoA + NADH (R04739, EC 1.1.1.35). Catalysed by 3-hydroxyacyl-CoA dehydrogenase / enoyl-CoA hydratase / 3-hydroxybutyryl-CoA epimerase: Spa2297_28030.
(8) 3-Oxotetradecanoyl-CoA <=> Lauroyl-CoA + Acetyl-CoA. Lauroyl-CoA + Acetyl-CoA <=> CoA + 3-Oxotetradecanoyl-CoA (R03858, EC 2.3.1.16). Catalysed by acetyl-CoA acyltransferase: Spa2297_04865, Spa2297_25335.
(9) Lauroyl-CoA => 2-trans-Dodecenoyl-CoA. Lauroyl-CoA + FAD <=> 2-trans-Dodecenoyl-CoA + FADH2 (R03857, EC 1.3.8.7, 1.3.8.8). Catalysed by acyl-CoA dehydrogenase: Spa2297_06605, Spa2297_25150, Spa2297_31595, Spa2297_32405; long-chain-acyl-CoA dehydrogenase: Spa2297_11745.
(10) 2-trans-Dodecenoyl-CoA <=> (S)-3-Hydroxydodecanoyl-CoA. (S)-3-Hydroxydodecanoyl-CoA <=> 2-trans-Dodecenoyl-CoA + H2O (R04170, EC 4.2.1.17). Catalysed by enoyl-CoA hydratase: Spa2297_23070; 3-hydroxyacyl-CoA dehydrogenase / enoyl-CoA hydratase / 3-hydroxybutyryl-CoA epimerase: Spa2297_28030.
(11) (S)-3-Hydroxydodecanoyl-CoA <=> 3-Oxododecanoyl-CoA. (S)-3-Hydroxydodecanoyl-CoA + NAD+ <=> 3-Oxododecanoyl-CoA + NADH + H+ (R04741, EC 1.1.1.35). Catalysed by 3-hydroxyacyl-CoA dehydrogenase / enoyl-CoA hydratase / 3-hydroxybutyryl-CoA epimerase: Spa2297_28030.
(12) 3-Oxododecanoyl-CoA <=> Decanoyl-CoA + Acetyl-CoA. Decanoyl-CoA + Acetyl-CoA <=> CoA + 3-Oxododecanoyl-CoA (R04742, EC 2.3.1.16). Catalysed by acetyl-CoA acyltransferase: Spa2297_04865, Spa2297_25335.
(13) Decanoyl-CoA => trans-Dec-2-enoyl-CoA. Decanoyl-CoA + FAD <=> trans-Dec-2-enoyl-CoA + FADH2 (R04754, EC 1.3.8.7, 1.3.8.8). Catalysed by acyl-CoA dehydrogenase: Spa2297_06605, Spa2297_25150, Spa2297_31595, Spa2297_32405; long-chain-acyl-CoA dehydrogenase: Spa2297_11745.
(14) trans-Dec-2-enoyl-CoA <=> (S)-Hydroxydecanoyl-CoA. (S)-Hydroxydecanoyl-CoA <=> trans-Dec-2-enoyl-CoA + H2O (R04744, EC 4.2.1.17). Catalysed by enoyl-CoA hydratase: Spa2297_23070; 3-hydroxyacyl-CoA dehydrogenase / enoyl-CoA hydratase / 3-hydroxybutyryl-CoA epimerase: Spa2297_28030.
(15) (S)-Hydroxydecanoyl-CoA <=> 3-Oxodecanoyl-CoA. Reaction R04743. No gene is listed for this step.
(16) 3-Oxodecanoyl-CoA <=> Octanoyl-CoA + Acetyl-CoA. Octanoyl-CoA + Acetyl-CoA <=> CoA + 3-Oxodecanoyl-CoA (R03778, EC 2.3.1.16). Catalysed by acetyl-CoA acyltransferase: Spa2297_04865, Spa2297_25335.
(17) Octanoyl-CoA => trans-Oct-2-enoyl-CoA. Octanoyl-CoA + FAD <=> trans-Oct-2-enoyl-CoA + FADH2 (R03777, EC 1.3.8.7, 1.3.8.8). Catalysed by acyl-CoA dehydrogenase: Spa2297_06605, Spa2297_25150, Spa2297_31595, Spa2297_32405; long-chain-acyl-CoA dehydrogenase: Spa2297_11745.
(18) trans-Oct-2-enoyl-CoA <=> (S)-3-Hydroxyoctanoyl-CoA. (S)-3-Hydroxyoctanoyl-CoA <=> trans-Oct-2-enoyl-CoA + H2O (R04746, EC 4.2.1.17). Catalysed by enoyl-CoA hydratase: Spa2297_23070; 3-hydroxyacyl-CoA dehydrogenase / enoyl-CoA hydratase / 3-hydroxybutyryl-CoA epimerase: Spa2297_28030.
(19) (S)-3-Hydroxyoctanoyl-CoA <=> 3-Oxooctanoyl-CoA. (S)-3-Hydroxyoctanoyl-CoA + NAD+ <=> 3-Oxooctanoyl-CoA + NADH + H+ (R04745, EC 1.1.1.35). Catalysed by 3-hydroxyacyl-CoA dehydrogenase / enoyl-CoA hydratase / 3-hydroxybutyryl-CoA epimerase: Spa2297_28030.
(20) 3-Oxooctanoyl-CoA <=> Hexanoyl-CoA + Acetyl-CoA. Hexanoyl-CoA + Acetyl-CoA <=> CoA + 3-Oxooctanoyl-CoA (R04747, EC 2.3.1.16). Catalysed by acetyl-CoA acyltransferase: Spa2297_04865, Spa2297_25335.
(21) Hexanoyl-CoA => trans-Hex-2-enoyl-CoA. Hexanoyl-CoA + FAD <=> trans-Hex-2-enoyl-CoA + FADH2 (R04751, EC 1.3.8.7, 1.3.8.8). Catalysed by acyl-CoA dehydrogenase: Spa2297_06605, Spa2297_25150, Spa2297_31595, Spa2297_32405; long-chain-acyl-CoA dehydrogenase: Spa2297_11745.
(22) trans-Hex-2-enoyl-CoA <=> (S)-Hydroxyhexanoyl-CoA. (S)-Hydroxyhexanoyl-CoA <=> trans-Hex-2-enoyl-CoA + H2O (R04749, EC 4.2.1.17). Catalysed by enoyl-CoA hydratase: Spa2297_23070; 3-hydroxyacyl-CoA dehydrogenase / enoyl-CoA hydratase / 3-hydroxybutyryl-CoA epimerase: Spa2297_28030.
(23) (S)-Hydroxyhexanoyl-CoA <=> 3-Oxohexanoyl-CoA. (S)-Hydroxyhexanoyl-CoA + NAD+ <=> 3-Oxohexanoyl-CoA + NADH + H+ (R04748, EC 1.1.1.35). Catalysed by 3-hydroxyacyl-CoA dehydrogenase / enoyl-CoA hydratase / 3-hydroxybutyryl-CoA epimerase: Spa2297_28030.
(24) 3-Oxohexanoyl-CoA <=> Butanoyl-CoA + Acetyl-CoA. Acetyl-CoA + Butanoyl-CoA <=> CoA + 3-Oxohexanoyl-CoA (R01177, EC 2.3.1.16, 2.3.1.9). Catalysed by acetyl-CoA C-acetyltransferase: Spa2297_13370, Spa2297_18895, Spa2297_22820, Spa2297_28025; acetyl-CoA acyltransferase: Spa2297_04865, Spa2297_25335.
(25) Butanoyl-CoA <=> Crotonoyl-CoA. Butanoyl-CoA + FAD <=> FADH2 + Crotonoyl-CoA (R01175, EC 1.3.8.7). Catalysed by acyl-CoA dehydrogenase: Spa2297_06605, Spa2297_25150, Spa2297_31595, Spa2297_32405.
(26) Crotonoyl-CoA <=> (S)-3-Hydroxybutanoyl-CoA. (S)-3-Hydroxybutanoyl-CoA <=> Crotonoyl-CoA + H2O (R03026, EC 4.2.1.17). Catalysed by enoyl-CoA hydratase: Spa2297_23070; 3-hydroxyacyl-CoA dehydrogenase / enoyl-CoA hydratase / 3-hydroxybutyryl-CoA epimerase: Spa2297_28030.
(27) (S)-3-Hydroxybutanoyl-CoA <=> Acetoacetyl-CoA. (S)-3-Hydroxybutanoyl-CoA + NAD+ <=> Acetoacetyl-CoA + NADH + H+ (R01975, EC 1.1.1.35). Catalysed by 3-hydroxyacyl-CoA dehydrogenase / enoyl-CoA hydratase / 3-hydroxybutyryl-CoA epimerase: Spa2297_28030.
(28) Acetoacetyl-CoA <=> Acetyl-CoA. 2 Acetyl-CoA <=> CoA + Acetoacetyl-CoA (R00238, EC 2.3.1.16, 2.3.1.9). Catalysed by acetyl-CoA C-acetyltransferase: Spa2297_13370, Spa2297_18895, Spa2297_22820, Spa2297_28025; acetyl-CoA acyltransferase: Spa2297_04865, Spa2297_25335.

Fatty acid biosynthesis, initiation (module M00082, partly present)
(1) Acetyl-CoA => Malonyl-CoA. ATP + Acetyl-CoA + HCO3- <=> ADP + Orthophosphate + Malonyl-CoA (R00742, EC 6.4.1.2). Catalysed by acetyl-CoA/propionyl-CoA/long-chain acyl-CoA carboxylase, biotin carboxylase, biotin carboxyl carrier protein: Spa2297_20835.
(2) Malonyl-CoA => Malonyl-[acyl-carrier protein]. Malonyl-CoA + Acyl-carrier protein <=> CoA + Malonyl-[acyl-carrier protein] (R01626, EC 2.3.1.39). Catalysed by [acyl-carrier-protein] S-malonyltransferase: Spa2297_10035.
(3) From the substrate of step 1: Acetyl-CoA => Acetyl-[acyl-carrier protein]. Reaction R01624. No gene is listed for this step.
(4) Acetyl-[acyl-carrier protein] + Malonyl-[acyl-carrier protein] => Acetoacetyl-[acp]. Acetyl-[acyl-carrier protein] + Malonyl-[acyl-carrier protein] <=> Acetoacetyl-[acp] + CO2 + Acyl-carrier protein (R04355, EC 2.3.1.179). Catalysed by 3-oxoacyl-[acyl-carrier-protein] synthase II: Spa2297_10050, Spa2297_23940, Spa2297_26615, Spa2297_33310.
- Alternative to steps 3-4: Acetyl-CoA + Malonyl-[acyl-carrier protein] => Acetoacetyl-[acp]. Acetyl-CoA + Malonyl-[acyl-carrier protein] <=> Acetoacetyl-[acp] + CoA + CO2 (R10707, EC 2.3.1.180). Catalysed by 3-oxoacyl-[acyl-carrier-protein] synthase III: Spa2297_10040, Spa2297_27325.

Further reactions
- Acetoacetyl-[acp] => (3R)-3-Hydroxybutanoyl-[acyl-carrier protein]. (3R)-3-Hydroxybutanoyl-[acyl-carrier protein] + NADP+ <=> Acetoacetyl-[acp] + NADPH + H+ (R04533, EC 1.1.1.100). Catalysed by 3-oxoacyl-[acyl-carrier protein] reductase: Spa2297_04935, Spa2297_07220, Spa2297_07305, Spa2297_18890, Spa2297_19745, Spa2297_26440, Spa2297_29280.
- Butyryl-[acp] + Malonyl-[acyl-carrier protein] => 3-Oxohexanoyl-[acp]. Butyryl-[acp] + Malonyl-[acyl-carrier protein] <=> 3-Oxohexanoyl-[acp] + CO2 + Acyl-carrier protein (R04952, EC 2.3.1.179). Catalysed by 3-oxoacyl-[acyl-carrier-protein] synthase II: Spa2297_10050, Spa2297_23940, Spa2297_26615, Spa2297_33310.
- 3-Oxohexanoyl-[acp] => (3R)-3-Hydroxyhexanoyl-[acyl-carrier protein]. (3R)-3-Hydroxyhexanoyl-[acyl-carrier protein] + NADP+ <=> 3-Oxohexanoyl-[acp] + NADPH + H+ (R04953, EC 1.1.1.100). Catalysed by 3-oxoacyl-[acyl-carrier protein] reductase: Spa2297_04935, Spa2297_07220, Spa2297_07305, Spa2297_18890, Spa2297_19745, Spa2297_26440, Spa2297_29280.
- Hexanoyl-[acp] + Malonyl-[acyl-carrier protein] => 3-Oxooctanoyl-[acp]. Hexanoyl-[acp] + Malonyl-[acyl-carrier protein] <=> 3-Oxooctanoyl-[acp] + CO2 + Acyl-carrier protein (R04957, EC 2.3.1.179). Catalysed by 3-oxoacyl-[acyl-carrier-protein] synthase II: Spa2297_10050, Spa2297_23940, Spa2297_26615, Spa2297_33310.
- 3-Oxooctanoyl-[acp] => (3R)-3-Hydroxyoctanoyl-[acyl-carrier protein]. (3R)-3-Hydroxyoctanoyl-[acyl-carrier protein] + NADP+ <=> 3-Oxooctanoyl-[acp] + NADPH + H+ (R04536, EC 1.1.1.100). Catalysed by 3-oxoacyl-[acyl-carrier protein] reductase: Spa2297_04935, Spa2297_07220, Spa2297_07305, Spa2297_18890, Spa2297_19745, Spa2297_26440, Spa2297_29280.
- Octanoyl-[acp] + Malonyl-[acyl-carrier protein] => 3-Oxodecanoyl-[acp]. Octanoyl-[acp] + Malonyl-[acyl-carrier protein] <=> 3-Oxodecanoyl-[acp] + CO2 + Acyl-carrier protein (R04960, EC 2.3.1.179). Catalysed by 3-oxoacyl-[acyl-carrier-protein] synthase II: Spa2297_10050, Spa2297_23940, Spa2297_26615, Spa2297_33310.
- 3-Oxodecanoyl-[acp] => (3R)-3-Hydroxydecanoyl-[acyl-carrier protein]. (3R)-3-Hydroxydecanoyl-[acyl-carrier protein] + NADP+ <=> 3-Oxodecanoyl-[acp] + NADPH (R04534, EC 1.1.1.100). Catalysed by 3-oxoacyl-[acyl-carrier protein] reductase: Spa2297_04935, Spa2297_07220, Spa2297_07305, Spa2297_18890, Spa2297_19745, Spa2297_26440, Spa2297_29280.
- Decanoyl-[acp] + Malonyl-[acyl-carrier protein] => 3-Oxododecanoyl-[acp]. Decanoyl-[acp] + Malonyl-[acyl-carrier protein] <=> 3-Oxododecanoyl-[acp] + CO2 + Acyl-carrier protein (R04963, EC 2.3.1.179). Catalysed by 3-oxoacyl-[acyl-carrier-protein] synthase II: Spa2297_10050, Spa2297_23940, Spa2297_26615, Spa2297_33310.
- 3-Oxododecanoyl-[acp] => (3R)-3-Hydroxydodecanoyl-[acyl-carrier protein]. (3R)-3-Hydroxydodecanoyl-[acyl-carrier protein] + NADP+ <=> 3-Oxododecanoyl-[acp] + NADPH + H+ (R04964, EC 1.1.1.100). Catalysed by 3-oxoacyl-[acyl-carrier protein] reductase: Spa2297_04935, Spa2297_07220, Spa2297_07305, Spa2297_18890, Spa2297_19745, Spa2297_26440, Spa2297_29280.
- Dodecanoyl-[acyl-carrier protein] + Malonyl-[acyl-carrier protein] => 3-Oxotetradecanoyl-[acp]. Dodecanoyl-[acyl-carrier protein] + Malonyl-[acyl-carrier protein] <=> 3-Oxotetradecanoyl-[acp] + CO2 + Acyl-carrier protein (R04726, EC 2.3.1.179). Catalysed by 3-oxoacyl-[acyl-carrier-protein] synthase II: Spa2297_10050, Spa2297_23940, Spa2297_26615, Spa2297_33310.
- 3-Oxotetradecanoyl-[acp] => (3R)-3-Hydroxytetradecanoyl-[acyl-carrier protein]. (3R)-3-Hydroxytetradecanoyl-[acyl-carrier protein] + NADP+ <=> 3-Oxotetradecanoyl-[acp] + NADPH + H+ (R04566, EC 1.1.1.100). Catalysed by 3-oxoacyl-[acyl-carrier protein] reductase: Spa2297_04935, Spa2297_07220, Spa2297_07305, Spa2297_18890, Spa2297_19745, Spa2297_26440, Spa2297_29280.
- Tetradecanoyl-[acp] + Malonyl-[acyl-carrier protein] => 3-Oxohexadecanoyl-[acp]. Tetradecanoyl-[acp] + Malonyl-[acyl-carrier protein] <=> 3-Oxohexadecanoyl-[acp] + CO2 + Acyl-carrier protein (R04968, EC 2.3.1.179). Catalysed by 3-oxoacyl-[acyl-carrier-protein] synthase II: Spa2297_10050, Spa2297_23940, Spa2297_26615, Spa2297_33310.
- 3-Oxohexadecanoyl-[acp] => (3R)-3-Hydroxypalmitoyl-[acyl-carrier protein]. (3R)-3-Hydroxypalmitoyl-[acyl-carrier protein] + NADP+ <=> 3-Oxohexadecanoyl-[acp] + NADPH + H+ (R04543, EC 1.1.1.100). Catalysed by 3-oxoacyl-[acyl-carrier protein] reductase: Spa2297_04935, Spa2297_07220, Spa2297_07305, Spa2297_18890, Spa2297_19745, Spa2297_26440, Spa2297_29280.
- Hexadecanoic acid => Palmitoyl-CoA. ATP + Hexadecanoic acid + CoA <=> AMP + Palmitoyl-CoA + Diphosphate (R01280, EC 6.2.1.3). Catalysed by long-chain-fatty-acid---CoA ligase: Spa2297_02025, Spa2297_06615, Spa2297_08765, Spa2297_10785, Spa2297_11515, Spa2297_18900, Spa2297_27265, Spa2297_28395, Spa2297_32755.
- Hexadecanoyl-[acp] => 3-Oxostearoyl-[acp]. Hexadecanoyl-[acp] + Malonyl-[acyl-carrier protein] <=> 3-Oxostearoyl-[acp] + Acyl-carrier protein + CO2 (R07762, EC 2.3.1.179). Catalysed by 3-oxoacyl-[acyl-carrier-protein] synthase II: Spa2297_10050, Spa2297_23940, Spa2297_26615, Spa2297_33310.
- 3-Oxostearoyl-[acp] => (3R)-3-Hydroxyoctadecanoyl-[acyl-carrier protein]. 3-Oxostearoyl-[acp] + NADPH + H+ <=> (3R)-3-Hydroxyoctadecanoyl-[acyl-carrier protein] + NADP+ (R07763, EC 1.1.1.100). Catalysed by 3-oxoacyl-[acyl-carrier protein] reductase: Spa2297_04935, Spa2297_07220, Spa2297_07305, Spa2297_18890, Spa2297_19745, Spa2297_26440, Spa2297_29280.
- Links Octadecanoyl-[acyl-carrier protein] and Oleoyl-[acyl-carrier protein]. Octadecanoyl-[acyl-carrier protein] + 2 Reduced ferredoxin + Oxygen + 2 H+ <=> Oleoyl-[acyl-carrier protein] + 2 Oxidized ferredoxin + 2 H2O (R03370, EC 1.14.19.2). Catalysed by acyl-[acyl-carrier protein] desaturase: Spa2297_26580, Spa2297_27955.
- Links Stearoyl-CoA and Oleoyl-CoA. Stearoyl-CoA + 2 Ferrocytochrome b5 + Oxygen + 2 H+ <=> Oleoyl-CoA + 2 Ferricytochrome b5 + 2 H2O (R02222, EC 1.14.19.1). Catalysed by stearoyl-CoA desaturase (Delta-9 desaturase): Spa2297_13580.

Modules complete in this genome
- beta-Oxidation, acyl-CoA synthesis (M00086)
- beta-Oxidation (M00087)
